One subsystem of Mada85 (Talon-Jost/SynCom), a genome-scale metabolic model of an organism or community that the file does not name: 7 reactions and 1 gene.

- 2-Oxoglutarate + L-Aspartate <-> L-Glutamate + Oxaloacetate in the cytosol. L-Aspartate:2-oxoglutarate aminotransferase (EC 2.6.1.1), encoded by gnl_DSMZ_unitig_0_quiver_consensus_539449_538238.
- 2-Oxoglutarate + L-Phenylalanine <-> L-Glutamate + Phenylpyruvate in the cytosol. L-Phenylalanine:2-oxoglutarate aminotransferase (EC 2.6.1.1, 2.6.1.57, 2.6.1.27), encoded by gnl_DSMZ_unitig_0_quiver_consensus_539449_538238.
- 2-Oxoglutarate + L-Tyrosine <-> L-Glutamate + p-hydroxyphenylpyruvate in the cytosol. L-Tyrosine:2-oxoglutarate aminotransferase (EC 2.6.1.1), encoded by gnl_DSMZ_unitig_0_quiver_consensus_539449_538238.
- 2-Oxoglutarate + L-Cysteine <-> L-Glutamate + Mercaptopyruvate in the cytosol. L-Cysteine:2-oxoglutarate aminotransferase (EC 2.6.1.1), encoded by gnl_DSMZ_unitig_0_quiver_consensus_539449_538238.
- 2-Oxoglutarate + L-Cysteate <-> L-Glutamate + 3-Sulfopyruvate in the cytosol. L-Cysteate:2-oxoglutarate aminotransferase (EC 2.6.1.1), encoded by gnl_DSMZ_unitig_0_quiver_consensus_539449_538238.
- 2-Oxoglutarate + 3-Sulfinoalanine <-> L-Glutamate + 3-Sulfinopyruvate in the cytosol. 3-Sulfino-L-alanine:2-oxoglutarate aminotransferase (EC 2.6.1.1), encoded by gnl_DSMZ_unitig_0_quiver_consensus_539449_538238.
- 2-Oxoglutarate + (2S,4R)-2-amino-4-hydroxypentanedioate <-> L-Glutamate + (2R)-2-hydroxy-4-oxopentanedioate in the cytosol. L-erythro-4-Hydroxyglutamate:2-oxoglutarate aminotransferase (EC 2.6.1.1), encoded by gnl_DSMZ_unitig_0_quiver_consensus_539449_538238.

Subsystem: L-aspartate biosynthesis